Cyanoamino acid metabolism in Mycoplasma bovis HB0801
Subsystem of Path2Models BMID000000142147, a genome-scale metabolic model of Mycoplasma bovis HB0801. It holds 3 reactions and 2 genes.
The model assigns no subsystems; reactions are grouped by the KEGG pathway of their KEGG reaction, so a group may be only a fragment of its pathway. Arrows are two-way because the pipeline did not curate directions.

1. 5,10-Methylenetetrahydrofolate:glycine hydroxymethyltransferase (MNXR2619_i), EC 2.1.2.1
   (6R)-5,10-methylenetetrahydrofolate + H2O + glycine ⇌ L-serine + (6S)-5,6,7,8-tetrahydrofolate  (intracellular)
   Genes: Mbov_0077

2. L-aspartate:ammonia ligase (AMP-forming) (MNXR844_i), EC 6.3.1.1, 6.3.5.4
   H(+) + diphosphate(3-) + AMP + L-asparagine zwitterion ⇌ NH4(+) + ATP + L-aspartate(1-)  (intracellular)
   Genes: Mbov_0071

3. L-Asparagine amidohydrolase (MNXR842_i), EC 3.5.1.1, 3.5.1.38, 3.5.5.4
   NH4(+) + L-aspartate(1-) ⇌ L-asparagine zwitterion + H2O  (intracellular)
   Genes: Mbov_0071

Genes: Mbov_0077, Mbov_0071